BH (cumbof/muODE): pyruvate fermentation to (R)-acetoin I
Organism: an organism or community that the file does not name
10 reactions and 4 genes.

1. Acetoin:NAD+ oxidoreductase, EC 1.1.1.303
   NAD + ACTN ⇌ H+ + NADH + DTYL  (cytosol)
   Genes: CP136423_1_2894 or CP136423_1_686 or CP136423_1_687

2. (R)-Acetoin:NAD+ oxidoreductase, EC 1.1.1.303
   NADP + ACTN ⇌ H+ + NADPH + DTYL  (cytosol)
   Genes: CP136423_1_2894 or CP136423_1_686 or CP136423_1_687

3. (R)-Acetoin:NAD+ oxidoreductase, EC 1.1.1.303
   NAD + (-)-acetoin ⇌ H+ + NADH + DTYL  (cytosol)
   Genes: CP136423_1_2894 or CP136423_1_686 or CP136423_1_687

4. pyruvate:pyruvate acetaldehydetransferase (decarboxylating), EC 2.2.1.6
   H+ + 2 Pyruvate → CO2 + ALCTT  (cytosol)
   Genes: CP136423_1_1838

5. 2-Acetolactate pyruvate-lyase (carboxylating), EC 2.2.1.6
   ALCTT + TPP ⇌ Pyruvate + 2-Hydroxyethyl-ThPP  (cytosol)
   Genes: CP136423_1_1838

6. pyruvate:thiamin diphosphate acetaldehydetransferase (decarboxylating), EC 2.2.1.6
   H+ + Pyruvate + TPP → CO2 + 2-Hydroxyethyl-ThPP  (cytosol)
   Genes: CP136423_1_1838 and CP136423_1_686 and CP136423_1_687

7. (S)-2-Aceto-2-hydroxybutanoate pyruvate-lyase (carboxylating), EC 2.2.1.6
   2-Hydroxyethyl-ThPP + 2-Oxobutyrate ⇌ TPP + 2-Aceto-2-hydroxybutanoate  (cytosol)
   Genes: CP136423_1_1838

8. (S)-2-Acetolactate pyruvate-lyase (carboxylating), EC 2.2.1.6
   TPP + (2S)-2-hydroxy-2-methyl-3-oxobutanoate ⇌ Pyruvate + 2-Hydroxyethyl-ThPP  (cytosol)
   Genes: CP136423_1_1838

9. pyruvate:2-oxobutanoate acetaldehydetransferase (decarboxylating), EC 2.2.1.6
   H+ + Pyruvate + 2-Oxobutyrate → CO2 + 2-Aceto-2-hydroxybutanoate  (cytosol)
   Genes: CP136423_1_1838

10. pyruvate:pyruvate acetaldehydetransferase (decarboxylating), EC 2.2.1.6
   H+ + 2 Pyruvate → CO2 + (2S)-2-hydroxy-2-methyl-3-oxobutanoate  (cytosol)
   Genes: CP136423_1_1838

Genes: CP136423_1_1838, CP136423_1_686, CP136423_1_687, CP136423_1_2894